Peptide metabolism in Klebsiella pneumoniae subsp pneumoniae KPNIH2
Subsystem of AGORA2 Klebsiella pneumoniae subsp pneumoniae KPNIH2, a genome-scale metabolic model of Klebsiella pneumoniae subsp pneumoniae KPNIH2, version 2.01. It holds 18 reactions and 8 genes.
Reactions are grouped by the subsystem they have in other AGORA2 strains.

1. Hydrolysis of L-alanyl-L-aspartate, EC 3.4.11.23
   L-alanyl-L-aspartate + Water <-> L-alanine + L-aspartate  (cytoplasm)
   Genes: WP_002904806.1 or KPNIH2_RS08160 or KPNIH2_RS15365 or KPNIH2_RS12850 or KPNIH2_RS21480 or KPNIH2_RS06510 or KPNIH2_RS26095 or KPNIH2_RS07250 or KPNIH2_RS26095

2. Hydrolysis of L-alanyl-L-glutamine, EC 3.4.11.23
   L-alanyl-L-glutamine + Water <-> L-alanine + L-glutamine  (cytoplasm)
   Genes: KPNIH2_RS08160 or KPNIH2_RS15365 or WP_002904806.1 or KPNIH2_RS12850 or KPNIH2_RS21480 or KPNIH2_RS06510 or KPNIH2_RS26095 or KPNIH2_RS07250 or KPNIH2_RS26095

3. Hydrolysis of L-alanyl-L-glutamate, EC 3.4.11.23
   L-alanyl-L-glutamate + Water <-> L-alanine + L-glutamate  (cytoplasm)
   Genes: WP_002904806.1 or KPNIH2_RS15365 or KPNIH2_RS08160 or KPNIH2_RS12850 or KPNIH2_RS21480 or KPNIH2_RS06510 or KPNIH2_RS26095 or KPNIH2_RS07250 or KPNIH2_RS26095

4. Hydrolysis of L-alanylglycine, EC 3.4.11.23
   L-alanylglycine + Water <-> L-alanine + Glycine  (cytoplasm)
   Genes: KPNIH2_RS15365 or KPNIH2_RS08160 or WP_002904806.1 or KPNIH2_RS12850 or KPNIH2_RS21480 or KPNIH2_RS06510 or KPNIH2_RS26095 or KPNIH2_RS07250 or KPNIH2_RS26095

5. Hydrolysis of L-alanyl-L-histidine, EC 3.4.11.23
   L-alanyl-L-histidine + Water <-> L-alanine + L-histidine  (cytoplasm)
   Genes: WP_002904806.1 or KPNIH2_RS15365 or KPNIH2_RS08160 or KPNIH2_RS12850 or KPNIH2_RS21480 or KPNIH2_RS06510 or KPNIH2_RS26095 or KPNIH2_RS07250 or KPNIH2_RS26095

6. Hydrolysis of L-alanyl-L-leucine, EC 3.4.11.23
   L-alanyl-L-leucine + Water <-> L-alanine + L-leucine  (cytoplasm)
   Genes: WP_002904806.1 or KPNIH2_RS15365 or KPNIH2_RS08160 or KPNIH2_RS12850 or KPNIH2_RS21480 or KPNIH2_RS06510 or KPNIH2_RS26095 or KPNIH2_RS07250 or KPNIH2_RS26095

7. Hydrolysis of L-alanyl-L-threonine, EC 3.4.11.23
   L-alanyl-L-threonine + Water <-> L-alanine + L-threonine  (cytoplasm)
   Genes: KPNIH2_RS08160 or KPNIH2_RS15365 or WP_002904806.1 or KPNIH2_RS12850 or KPNIH2_RS21480 or KPNIH2_RS06510 or KPNIH2_RS26095 or KPNIH2_RS07250 or KPNIH2_RS26095

8. Hydrolysis of L-methionyl-L-alanine, EC 3.4.11.23
   Water + L-methionyl-L-alanine <-> L-alanine + L-methionine  (cytoplasm)
   Genes: WP_002904806.1 or KPNIH2_RS15365 or KPNIH2_RS08160 or KPNIH2_RS12850 or KPNIH2_RS21480 or KPNIH2_RS06510 or KPNIH2_RS26095 or KPNIH2_RS07250 or KPNIH2_RS26095

9. Hydrolysis of Glycyl-L-methionine, EC 3.4.11.23
   Glycyl-L-methionine + Water <-> Glycine + L-methionine  (cytoplasm)
   Genes: KPNIH2_RS15365 or KPNIH2_RS08160 or WP_002904806.1 or KPNIH2_RS12850 or KPNIH2_RS21480 or KPNIH2_RS06510 or KPNIH2_RS26095 or KPNIH2_RS07250 or KPNIH2_RS26095

10. Hydrolysis of Glycyl-L-asparagine, EC 3.4.11.23
   Glycyl-L-asparagine + Water <-> L-asparagine + Glycine  (cytoplasm)
   Genes: KPNIH2_RS15365 or KPNIH2_RS08160 or WP_002904806.1 or KPNIH2_RS12850 or KPNIH2_RS21480 or KPNIH2_RS06510 or KPNIH2_RS26095 or KPNIH2_RS07250 or KPNIH2_RS26095

11. Hydrolysis of Glycyl-L-aspartate, EC 3.4.11.23
   Glycyl-L-aspartate + Water <-> L-aspartate + Glycine  (cytoplasm)
   Genes: WP_002904806.1 or KPNIH2_RS15365 or KPNIH2_RS08160 or KPNIH2_RS12850 or KPNIH2_RS21480 or KPNIH2_RS06510 or KPNIH2_RS26095 or KPNIH2_RS07250 or KPNIH2_RS26095

12. Hydrolysis of Glycyl-L-glutamine, EC 3.4.11.23
   Glycyl-L-glutamine + Water <-> L-glutamine + Glycine  (cytoplasm)
   Genes: KPNIH2_RS08160 or KPNIH2_RS15365 or WP_002904806.1 or KPNIH2_RS12850 or KPNIH2_RS21480 or KPNIH2_RS06510 or KPNIH2_RS26095 or KPNIH2_RS07250 or KPNIH2_RS26095

13. Hydrolysis of Glycyl-L-glutamate, EC 3.4.11.23
   Glycyl-L-glutamate + Water <-> L-glutamate + Glycine  (cytoplasm)
   Genes: KPNIH2_RS15365 or KPNIH2_RS08160 or WP_002904806.1 or KPNIH2_RS12850 or KPNIH2_RS21480 or KPNIH2_RS06510 or KPNIH2_RS26095 or KPNIH2_RS07250 or KPNIH2_RS26095

14. Hydrolysis of Glycylleucine, EC 3.4.11.2
   Glycylleucine + Water <-> Glycine + L-leucine  (cytoplasm)
   Genes: KPNIH2_RS08160 or KPNIH2_RS15365 or WP_002904806.1 or KPNIH2_RS12850 or KPNIH2_RS21480 or KPNIH2_RS06510 or KPNIH2_RS26095 or KPNIH2_RS07250 or KPNIH2_RS26095

15. Hydrolysis of Glycylphenylalanine, EC 3.4.11.2
   Glycylphenylalanine + Water <-> Glycine + L-phenylalanine  (cytoplasm)
   Genes: WP_002904806.1 or KPNIH2_RS15365 or KPNIH2_RS08160 or KPNIH2_RS12850 or KPNIH2_RS21480 or KPNIH2_RS06510 or KPNIH2_RS26095 or KPNIH2_RS07250 or KPNIH2_RS26095

16. Hydrolysis of Prolylglycine, EC 3.4.13.18
   Glycylproline + Water <-> Glycine + L-proline  (cytoplasm)
   Genes: KPNIH2_RS08160 or KPNIH2_RS15365 or WP_002904806.1 or KPNIH2_RS12850 or KPNIH2_RS21480 or KPNIH2_RS06510 or KPNIH2_RS26095 or KPNIH2_RS07250 or KPNIH2_RS26095

17. Hydrolysis of Glycyl-L-tyrosine, EC 3.4.11.23
   Glycyl-L-tyrosine + Water <-> Glycine + L-tyrosine  (cytoplasm)
   Genes: KPNIH2_RS08160 or KPNIH2_RS15365 or WP_002904806.1 or KPNIH2_RS12850 or KPNIH2_RS21480 or KPNIH2_RS06510 or KPNIH2_RS26095 or KPNIH2_RS07250 or KPNIH2_RS26095

18. Gly-Cys aminopeptidase
   Gly-Cys + Water -> L-cysteine + Glycine  (cytoplasm)
   Genes: KPNIH2_RS15365 or KPNIH2_RS08160 or WP_002904806.1 or KPNIH2_RS12850 or KPNIH2_RS21480 or KPNIH2_RS06510 or KPNIH2_RS26095 or KPNIH2_RS07250 or KPNIH2_RS26095

Genes: WP_002904806.1, KPNIH2_RS08160, KPNIH2_RS15365, KPNIH2_RS12850, KPNIH2_RS21480, KPNIH2_RS06510, KPNIH2_RS26095, KPNIH2_RS07250